Thiamine metabolism in Salinispira pacifica
Subsystem of KBase model GCF_000507245.1, a genome-scale metabolic model of Salinispira pacifica. It holds 5 reactions and 1 gene.
The model file names no subsystems; reactions are grouped by the subsystem or pathway that their identifiers have in BiGG, VMH, KEGG or MetaCyc, so a group may be only a fragment of its pathway.

1. ATP:thiamine diphosphotransferase (rxn00440_c0), EC 2.7.6.2
   ATP + Thiamin <-> AMP + TPP + H+  (cytosol)
   Genes: L21SP2_RS08280

2. 1-Deoxy-D-xylulose-5-phosphate pyruvate-lyase (carboxylating) (rxn03909_c0), EC 2.2.1.7
   Pyruvate + H+ + Glyceraldehyde3-phosphate -> CO2 + 1-deoxy-D-xylulose5-phosphate  (cytosol)

3. ATP:4-amino-2-methyl-5-phosphomethylpyrimidine phosphotransferase (rxn03108_c0), EC 2.7.4.7
   ATP + H+ + 4-Amino-5-phosphomethyl-2-methylpyrimidine -> ADP + 4-Amino-2-methyl-5-diphosphomethylpyrimidine  (cytosol)

4. 2-methyl-4-amino-5-hydroxymethylpyrimidine-diphosphate:4-methyl-5-(2-phosphoethyl)-thiazole 2-methyl-4-aminopyridine-5-methenyltransferase (rxn02305_c0), EC 2.5.1.3
   4-Methyl-5--2-phosphoethyl-thiazole + 4-Amino-2-methyl-5-diphosphomethylpyrimidine -> PPi + Thiamine phosphate  (cytosol)

5. ATP:thiamin-phosphate phosphotransferase (rxn00438_c0), EC 2.7.4.16
   ATP + H+ + Thiamine phosphate -> ADP + TPP  (cytosol)